One subsystem of Results_151006_Anaerobic_0.25_iMM904_NADcorrected_1127_FTHFLm_Rintala_Anaerobic_g_m_n_c (tlawrence3/Tasmanian-Devil), a genome-scale metabolic model of Saccharomyces cerevisiae S288C: 10 reactions and 11 genes.
The model file names no subsystems; reactions are grouped by the subsystem or pathway that their identifiers have in BiGG, VMH, KEGG or MetaCyc, so a group may be only a fragment of its pathway.

1. Acteylornithine transaminase  irreversible  mitochondrial, EC 2.6.1.11
   N Acetyl L glutamate 5 semialdehyde + L_Glutamate → N2 Acetyl L ornithine + 2_Oxoglutarate  (mitochondrion)
   Genes: ARG8 [YOL140W]

2. Ornithine transacetylase  irreversible  mitochondrial, EC 2.3.1.35
   N2 Acetyl L ornithine + L_Glutamate → N Acetyl L glutamate + Ornithine  (mitochondrion)
   Genes: ARG7 [YMR062C]

3. Acetylglutamate kinase  mitochondrial, EC 2.7.2.8
   N Acetyl L glutamate → N Acetyl L glutamyl 5 phosphate  (mitochondrion)
   Genes: ARG56 [YER069W]

4. Argininosuccinate lyase, EC 4.3.2.1
   N omega L Arginino succinate ⇌ L_Arginine + Fumarate  (cytosol)
   Genes: ARG4 [YHR018C]

5. Carbamoyl-phosphate synthase (glutamine-hydrolysing), EC 6.3.5.5
   L_Glutamine + Bicarbonate → Carbamoyl_phosphate + L_Glutamate  (cytosol)
   Genes: (CPA2 [YJR109C] and CPA1 [YOR303W]) or URA2 [YJL130C]

6. Glutamate 5-kinase, EC 2.7.2.11
   L_Glutamate → L Glutamate 5 phosphate  (cytosol)
   Genes: PRO1 [YDR300C]

7. Glutamate-5-semialdehyde dehydrogenase, EC 1.2.1.41
   L Glutamate 5 phosphate → L Glutamate 5 semialdehyde  (cytosol)
   Genes: PRO2 [YOR323C]

8. Glutamate 5 semialdehyde dehydrogenase, EC 1.2.1.41
   L Glutamate 5 phosphate → L Glutamate 5 semialdehyde  (cytosol)
   Genes: PRO2 [YOR323C]

9. Ornithine transaminase, EC 2.6.1.13
   2_Oxoglutarate + Ornithine → L Glutamate 5 semialdehyde + L_Glutamate  (cytosol)
   Genes: CAR2 [YLR438W]

10. Pyrroline-5-carboxylate reductase, EC 1.5.1.2
   1 Pyrroline 5 carboxylate → L_Proline  (cytosol)
   Genes: PRO3 [YER023W]

Genes: ARG56, ARG8, ARG4, CPA2, CPA1, URA2, PRO2, PRO1, CAR2, ARG7, PRO3

Subsystem: Arginine and proline metabolism